One subsystem of KBase model GCF_000018405.1, a genome-scale metabolic model of Desulfosudis oleivorans Hxd3: 7 reactions and 3 genes.
The model file names no subsystems; reactions are grouped by the subsystem or pathway that their identifiers have in BiGG, VMH, KEGG or MetaCyc, so a group may be only a fragment of its pathway.

1. LL-2,6-Diaminoheptanedioate 2-epimerase, EC 5.1.1.7
   LL-2,6-Diaminopimelate ⇌ meso-2,6-Diaminopimelate  (cytosol)
   Genes: DOLE_RS16260

2. UDP-N-acetylmuramoyl-L-alanyl-D-glutamate:(L)-meso-2,6-diaminoheptanedioate gamma-ligase (ADP-forming), EC 6.3.2.13
   ATP + meso-2,6-Diaminopimelate + UDP-N-acetylmuramoyl-L-alanyl-D-glutamate → ADP + Phosphate + H+ + UDP-N-acetylmuramoyl-L-alanyl-D-gamma-glutamyl-meso-2-6-diaminopimelate  (cytosol)
   Genes: DOLE_RS14360

3. UDP-N-acetylmuramoyl-L-alanyl-D-glutamyl-meso-2,6-diaminoheptanedioate:D-alanyl-D-alanine ligase(ADP-forming), EC 6.3.2.10, 6.3.2.15
   ATP + Ala-Ala + UDP-N-acetylmuramoyl-L-alanyl-D-gamma-glutamyl-meso-2-6-diaminopimelate → ADP + Phosphate + H+ + UDP-N-acetylmuramoyl-L-alanyl-D-glutamyl-6-carboxy-L-lysyl-D-alanyl- D-alanine  (cytosol)

4. meso-2,6-diaminoheptanedioate carboxy-lyase (L-lysine-forming), EC 4.1.1.20
   H+ + meso-2,6-Diaminopimelate → CO2 + L-Lysine  (cytosol)

5. rxn03012, EC 3.5.99.-
   L-2-Amino-6-oxopimelate → H2O + H+ + tetrahydrodipicolinate  (cytosol)

6. LL-2,6-diaminoheptanedioate:2-oxoglutarate aminotransferase, EC 2.6.1.83
   2-Oxoglutarate + LL-2,6-Diaminopimelate ⇌ H2O + L-Glutamate + H+ + tetrahydrodipicolinate  (cytosol)
   Genes: DOLE_RS14300

7. 2,3,4,5-Tetrahydrodipicolinate:NADP+ oxidoreductase, EC 1.3.1.26
   NADPH + H+ + Dihydrodipicolinate → NADP + tetrahydrodipicolinate  (cytosol)

Genes: DOLE_RS16260, DOLE_RS14360, DOLE_RS14300

Subsystem: Lysine biosynthesis